One subsystem of SRR9222073.asm1 (Gibbons-Lab/2021_microbiome_course_data), a genome-scale metabolic model of an organism or community that the file does not name: 33 reactions.
The model file names no subsystems; reactions are grouped by the subsystem or pathway that their identifiers have in BiGG, VMH, KEGG or MetaCyc, so a group may be only a fragment of its pathway.

reaction | equation | compartment | EC | gene rule | PMID
1,4-alpha-D-glucan transport via diffusion (extracellular to periplasm) irreversible | 1,4-alpha-D-glucan [extracellular space] → 1,4-alpha-D-glucan [periplasm] | several | 2.4.1.161 | - | -
2 5 diketo D gluconate transport via diffusion  extracellular to periplasm | 2,5-diketo-D-gluconate [extracellular space] ⇌ 2,5-diketo-D-gluconate [periplasm] | several | - | - | -
P-aminobenzoyl glutamate transport via diffusion (extracellular to periplasm) | 4-aminobenzoyl-glutamate [extracellular space] ⇌ 4-aminobenzoyl-glutamate [periplasm] | several | - | - | -
Ai2 transport, outer membrane | (2R,4S)-2-methyl-2,3,3,4-tetrahydroxytetrahydrofuran [extracellular space] ⇌ (2R,4S)-2-methyl-2,3,3,4-tetrahydroxytetrahydrofuran [periplasm] | several | - | - | -
L Alaninylhistidine transport via diffusion  extracellular to periplasm | L alaninylhistidine [extracellular space] ⇌ L alaninylhistidine [periplasm] | several | - | - | -
L Alaninylleucine transport via diffusion  extracellular to periplasm | L alaninylleucine [extracellular space] ⇌ L alaninylleucine [periplasm] | several | - | - | -
L Alaninylthreonine transport via diffusion  extracellular to periplasm | L alaninylthreonine [extracellular space] ⇌ L alaninylthreonine [periplasm] | several | - | - | -
L Alaninyltryptophan transport via diffusion  extracellular to periplasm | L alaninyltryptophan [extracellular space] ⇌ L alaninyltryptophan [periplasm] | several | - | - | -
Benzoate transport via diffusion (extracellular to periplasm) | Benzoate [extracellular space] ⇌ Benzoate [periplasm] | several | - | - | -
L Carnosine transport via diffusion  extracellular to periplasm | L-Carnosine [extracellular space] ⇌ L-Carnosine [periplasm] | several | - | - | -
Co transport via diffusion (extracellular to periplasm) | Carbon monoxide [extracellular space] ⇌ Carbon monoxide [periplasm] | several | - | none (spontaneous) | -
Creatine transport via diffusion  extracellular to periplasm | Creatine cytosol [extracellular space] ⇌ Creatine cytosol [periplasm] | several | - | - | -
FAD transport, outer membrane | FAD [periplasm] ⇌ FAD [extracellular space] | several | - | - | -
Ferric-dicitrate transport via ton system (extracellular) | Fe(III)dicitrate [extracellular space] + H+ [periplasm] → Fe(III)dicitrate [periplasm] + H+ [cytosol] | several | - | - | -
Fe-enterobactin transport via ton system (extracellular) | Fe-enterobactin [extracellular space] + H+ [periplasm] → Fe-enterobactin [periplasm] + H+ [cytosol] | several | - | - | -
FMN transport, outer membrane | FMN C17H19N4O9P [periplasm] ⇌ FMN C17H19N4O9P [extracellular space] | several | - | - | -
L Glycinylglutamine transport via diffusion  extracellular to periplasm | L glycinylglutamine [extracellular space] ⇌ L glycinylglutamine [periplasm] | several | - | - | -
L Histidinylglycine transport via diffusion  extracellular to periplasm | L glycinylglutamate [extracellular space] ⇌ L glycinylglutamate [periplasm] | several | - | - | -
L Glycinylglycine transport via diffusion  extracellular to periplasm | Glycylglycine [extracellular space] ⇌ Glycylglycine [periplasm] | several | - | - | -
L Glycinylmethionine transport via diffusion  extracellular to periplasm | L Glycinylmethionine [extracellular space] ⇌ L Glycinylmethionine [periplasm] | several | - | - | -
L GlyPhe transport via diffusion  extracellular to periplasm | Glycylphenylalanine [extracellular space] ⇌ Glycylphenylalanine [periplasm] | several | - | - | -
L Glycinylserine transport via diffusion  extracellular to periplasm | L glycinylserine [extracellular space] ⇌ L glycinylserine [periplasm] | several | - | - | -
Bicarbonate transport via diffusion (extracellular to periplasm) | Bicarbonate [extracellular space] ⇌ Bicarbonate [periplasm] | several | - | - | -
L Histidinylglycine transport via diffusion  extracellular to periplasm | L histidinylglycine [extracellular space] ⇌ L histidinylglycine [periplasm] | several | - | - | -
L Histidinylhistidine transport via diffusion  extracellular to periplasm | L histidinylhistidine [extracellular space] ⇌ L histidinylhistidine [periplasm] | several | - | - | -
Indole 3 acetate transport  exterior | Indole 3 acetate [periplasm] ⇌ Indole 3 acetate [extracellular space] | several | - | - | -
Leucylleucine transport via diffusion  extracellular to periplasm | Leucylleucine [extracellular space] ⇌ Leucylleucine [periplasm] | several | - | - | -
MaltoseMaltotriose transport via diffusion (extracellular to periplasm) irreversible | Maltose [extracellular space] → Maltose [periplasm] | several | - | - | -
Cytosine transport in via diffusion | 5-Methylcytosine [extracellular space] ⇌ 5-Methylcytosine [periplasm] | several | - | - | -
Nitrogen exchange, diffusion (extra-organism to periplasm) | Nitrogen [extracellular space] ⇌ Nitrogen [periplasm] | several | - | - | -
Salmochelin S4 Fe III transport via ton system extracellular | H+ [periplasm] + Salmochelin-S4-Fe-III [extracellular space] → H+ [cytosol] + Salmochelin-S4-Fe-III [periplasm] | several | - | - | -
Trinitrotoluene transport via diffusion  extracellular to periplasm  irreversible | 2 4 6 Trinitrotoluene [extracellular space] → 2 4 6 Trinitrotoluene [periplasm] | several | - | - | -
Uridine transport via diffusion (extracellular to periplasm) | Uridine [extracellular space] ⇌ Uridine [periplasm] | several | - | - | -

Subsystem: Transport, Outer Membrane